KBase model GCF_000300135.1: Purine metabolism
Organism: Leuconostoc carnosum JB16
48 reactions and 37 genes.
The model file names no subsystems; reactions are grouped by the subsystem or pathway that their identifiers have in BiGG, VMH, KEGG or MetaCyc, so a group may be only a fragment of its pathway.

reaction | equation | compartment | EC | gene rule | PMID
ATP:AMP phosphotransferase | ATP + AMP + H+ <-> 2 ADP | cytosol | 2.7.4.3 | C270_RS01070 | -
1-(5-Phospho-D-ribosyl)-5-amino-4-imidazolecarboxylate carboxy-lyase | H+ + 5'-Phosphoribosyl-4-carboxy-5-aminoimidazole -> CO2 + AIR | cytosol | 4.1.1.21 | (C270_RS05195 and C270_RS05200) or C270_RS05195 or C270_RS05200 | -
2-(Formamido)-N1-(5-phosphoribosyl)acetamidine cyclo-ligase (ADP-forming) | ATP + 5'-Phosphoribosylformylglycinamidine <-> ADP + Phosphate + H+ + AIR | cytosol | 6.3.3.1 | C270_RS05165 | -
2'-Deoxyguanosine 5'-triphosphate:oxydized-thioredoxin 2'-oxidoreductase | GTP + trdrd -> H2O + dGTP + trdox | cytosol | 1.17.4.2 | C270_RS00650 | -
ATP:dGDP phosphotransferase | ATP + dGDP <-> ADP + dGTP | cytosol | 2.7.4.6 | C270_RS02385 | -
rxn04457 | 5-Hydroxy-2-oxo-4-ureido-2,5-dihydro-1H-imidazole-5-carboxylate -> CO2 + (R)-Allantoin | cytosol | - | - | -
5-phosphoribosylamine:diphosphate phospho-alpha-D-ribosyltransferase (glutamate-amidating) | H2O + L-Glutamine + PRPP -> PPi + L-Glutamate + H+ + 5-Phosphoribosylamine | cytosol | 2.4.2.14 | C270_RS05170 | -
5-Phospho-D-ribosylamine:glycine ligase (ADP-forming) | ATP + Glycine + 5-Phosphoribosylamine -> ADP + Phosphate + H+ + GAR | cytosol | 6.3.4.13 | C270_RS05145 | -
10-Formyltetrahydrofolate:5'-phosphoribosylglycinamide formyltransferase | 10-Formyltetrahydrofolate + GAR <-> H+ + Tetrahydrofolate + N-Formyl-GAR | cytosol | 2.1.2.2 | C270_RS05160 | -
10-Formyltetrahydrofolate:5'-phosphoribosyl-5-amino-4-imidazolecarboxamide formyltransferase | 10-Formyltetrahydrofolate + AICAR <-> Tetrahydrofolate + FAICAR | cytosol | 2.1.2.3 | C270_RS05155 | -
IMP 1,2-hydrolase (decyclizing) | H2O + IMP <-> FAICAR | cytosol | 2.1.2.3, 3.5.4.10 | C270_RS05155 | -
5'-Phosphoribosylformylglycinamide:L-glutamine amido-ligase (ADP-forming) | H2O + ATP + L-Glutamine + N-Formyl-GAR -> ADP + Phosphate + L-Glutamate + H+ + 5'-Phosphoribosylformylglycinamidine | cytosol | 6.3.5.3 | C270_RS05175 and C270_RS05185 and C270_RS05180 | -
ATP:GDP phosphotransferase | ATP + GDP <-> ADP + GTP | cytosol | 2.7.4.6 | C270_RS02385 | -
Adenosine 5'-monophosphate phosphohydrolase | H2O + AMP -> Phosphate + Adenosine | cytosol | 3.1.3.5 | C270_RS07665 | -
Adenosine ribohydrolase | H2O + Adenosine <-> D-Ribose + Adenine | cytosol | 3.2.2.1, 3.2.2.7, 3.2.2.8 | C270_RS06735 and C270_RS07785 | -
Xanthosine ribohydrolase | H2O + Xanthosine <-> D-Ribose + XAN | cytosol | 3.2.2.1, 3.2.2.8 | C270_RS06735 and C270_RS07785 | -
Inosine ribohydrolase | H2O + Inosine <-> D-Ribose + HYXN | cytosol | 3.2.2.1, 3.2.2.2, 3.2.2.8 | C270_RS06735 and C270_RS07785 | -
Guanosine ribohydrolase | H2O + Guanosine <-> D-Ribose + Guanine | cytosol | 3.2.2.1, 3.2.2.8 | C270_RS06735 and C270_RS07785 | -
GMP:diphosphate 5-phospho-alpha-D-ribosyltransferase | PRPP + Guanine -> PPi + H+ + GMP | cytosol | 2.4.2.22, 2.4.2.7, 2.4.2.8 | C270_RS05120 and C270_RS01810 | -
inosine-5'-phosphate:NADP+ oxidoreductase (aminating) | NADP + NH3 + IMP <-> NADPH + 2 H+ + GMP | cytosol | 1.6.6.8, 1.7.1.7 | C270_RS02315 | -
Guanosine 5'-monophosphate phosphohydrolase | H2O + GMP -> Phosphate + Guanosine | cytosol | 3.1.3.5 | C270_RS07665 | -
ATP:GMP phosphotransferase | ATP + H+ + GMP <-> ADP + GDP | cytosol | 2.7.4.8 | C270_RS06145 and C270_RS07145 | -
IMP:diphosphate phospho-D-ribosyltransferase | PRPP + HYXN -> PPi + H+ + IMP | cytosol | 2.4.2.8 | C270_RS05120 and C270_RS01810 | -
IMP:L-aspartate ligase (GDP-forming) | GTP + L-Aspartate + IMP -> Phosphate + GDP + 2 H+ + Adenylosuccinate | cytosol | 6.3.4.4 | C270_RS02530 | -
N6-(1,2-dicarboxyethyl)AMP AMP-lyase (fumarate-forming) | Adenylosuccinate <-> AMP + Fumarate | cytosol | 4.3.2.2 | C270_RS05125 | -
1-(5'-Phosphoribosyl)-5-amino-4-(N-succinocarboxamide)-imidazole AMP-lyase | SAICAR <-> H+ + Fumarate + AICAR | cytosol | 4.3.2.2 | C270_RS05125 | -
Inosine 5'-monophosphate phosphohydrolase | H2O + IMP -> Phosphate + Inosine | cytosol | 3.1.3.5, 3.1.3.99 | C270_RS07665 | -
IMP:NAD+ oxidoreductase | H2O + NAD + IMP <-> NADH + H+ + XMP | cytosol | 1.1.1.205 | C270_RS05245 | -
Xanthosine 5'-phosphate phosphohydrolase | H2O + XMP -> Phosphate + Xanthosine | cytosol | 3.1.3.5 | C270_RS07665 | -
XMP:pyrophosphate phosphoribosyltransferase | PRPP + XAN -> PPi + H+ + XMP | cytosol | 2.4.2.22, 2.4.2.8 | (C270_RS05120 and C270_RS01810) or C270_RS08005 | -
Adenine aminohydrolase | H2O + H+ + Adenine -> NH3 + HYXN | cytosol | 3.5.4.2 | C270_RS05070 | -
AMP:diphosphate phospho-D-ribosyltransferase | PRPP + Adenine -> PPi + AMP + H+ | cytosol | 2.4.2.7, 2.4.2.8 | C270_RS02970 | -
1-(5-Phosphoribosyl)-5-amino-4-carboxyimidazole:L-aspartate ligase (ADP-forming) | ATP + L-Aspartate + 5'-Phosphoribosyl-4-carboxy-5-aminoimidazole -> ADP + Phosphate + H+ + SAICAR | cytosol | 6.3.2.6 | C270_RS05190 | -
ATP:IDP phosphotransferase | ATP + IDP <-> ADP + ITP | cytosol | 2.7.4.6 | C270_RS02385 | -
ADPribose ribophosphohydrolase | H2O + ADPribose -> AMP + 2 H+ + ribose-5-phosphate | cytosol | 3.6.1.-, 3.6.1.13, 3.6.1.21 | C270_RS03230 | -
2'-Deoxyadenosine 5'-diphosphate:oxidized-thioredoxin 2'-oxidoreductase | ADP + trdrd -> H2O + dADP + trdox | cytosol | 1.17.4.1 | C270_RS01185 and C270_RS01180 and C270_RS01190 | -
ATP:dAMP phosphotransferase | ATP + H+ + dAMP <-> ADP + dADP | cytosol | 2.7.4.11, 2.7.4.3 | C270_RS01070 | -
ATP:dADP phosphotransferase | ATP + dADP <-> ADP + dATP | cytosol | 2.7.4.6 | C270_RS02385 | -
ATP:GTP 3'-diphosphotransferase | ATP + GTP <-> AMP + 2 H+ + Guanosine 5'-triphosphate,3'-diphosphate | cytosol | 2.7.6.5 | C270_RS03345 or C270_RS02985 | -
2',3'-Cyclic AMP 3'-nucleotidohydrolase | H2O + 2',3'-Cyclic AMP -> H+ + 3'-AMP | cytosol | 3.1.4.16 | C270_RS00745 | -
2',3'-Cyclic GMP 3'-nucleotidohydrolase | H2O + 2',3'-Cyclic GMP -> H+ + Gp | cytosol | 3.1.4.16 | C270_RS00745 | -
2'-Deoxyguanosine 5'-diphosphate:oxidized-thioredoxin 2'-oxidoreductase | GDP + trdrd -> H2O + dGDP + trdox | cytosol | 1.17.4.1 | C270_RS01185 and C270_RS01180 and C270_RS01190 | -
ATP:(d)GMP phosphotransferase | ATP + H+ + dGMP <-> ADP + dGDP | cytosol | 2.7.4.12, 2.7.4.8 | C270_RS06145 and C270_RS07145 | -
2'-Deoxyadenosine 5'-triphosphate:oxydized-thioredoxin 2'-oxidoreductase | ATP + trdrd -> H2O + dATP + trdox | cytosol | 1.17.4.2 | C270_RS00650 | -
2'-Deoxyguanosine 5'-monophosphate phosphohydrolase | H2O + dGMP -> Phosphate + Deoxyguanosine | cytosol | 3.1.3.5 | C270_RS07665 | -
ATP:deoxyguanosine 5'-phosphotransferase | ATP + Deoxyguanosine <-> ADP + H+ + dGMP | cytosol | 2.7.1.113 | C270_RS01415 and C270_RS02790 | -
ATP:deoxyadenosine 5'-phosphotransferase | ATP + Deoxyadenosine <-> ADP + H+ + dAMP | cytosol | 2.7.1.76 | C270_RS01415 and C270_RS02790 | -
2'-Deoxyadenosine 5'-monophosphate phosphohydrolase | H2O + dAMP -> Phosphate + Deoxyadenosine | cytosol | 3.1.3.5 | C270_RS07665 | -

Genes: C270_RS05120, C270_RS01810, C270_RS05125, C270_RS02315, C270_RS01070, C270_RS05070, C270_RS07665, C270_RS05195, C270_RS05200, C270_RS00650, C270_RS01415, C270_RS02790, C270_RS06735, C270_RS07785, C270_RS02970, C270_RS05170, C270_RS02385, C270_RS02530, C270_RS06145, C270_RS07145, C270_RS05190, C270_RS08005, C270_RS05155, C270_RS03230, C270_RS05145, C270_RS01185, C270_RS01180, C270_RS01190, C270_RS03345, C270_RS02985, C270_RS05165, C270_RS00745, C270_RS05245, C270_RS05175, C270_RS05185, C270_RS05180, C270_RS05160